Gut microbiome atlas model msp_0519: Glyoxylate and dicarboxylate metabolism
Organism: Prevotella sp. CAG:924 (metagenomic species pangenome msp_0519)
9 reactions.
The model file names no subsystems; reactions are grouped by the subsystem or pathway that their identifiers have in BiGG, VMH, KEGG or MetaCyc, so a group may be only a fragment of its pathway.

1. 4-Hydroxy-2-oxoglutarate glyoxylate-lyase, EC 4.1.3.16, 4.1.1.3, 4.1.2.14
   4-Hydroxy-2-oxoglutarate -> Pyruvate + Glyoxalate  (cytosol)

2. Glycolate:NAD+ oxidoreductase, EC 1.1.1.26, 1.1.1.29
   NADH + Glyoxalate + H+ -> NAD + Glycolate  (cytosol)

3. (S)-2-Hydroxy-acid:oxygen 2-oxidoreductase, EC 1.1.3.15
   O2 + Glycolate -> H2O2 + Glyoxalate  (cytosol)

4. glycine synthase, EC 2.1.2.10
   NAD + Glycine + Tetrahydrofolate <-> NADH + CO2 + NH3 + 5-10-Methylenetetrahydrofolate  (cytosol)

5. glycolaldehyde:NAD+ oxidoreductase, EC 1.2.1.21
   H2O + NAD + Glycolaldehyde -> NADH + 2 H+ + Glycolate  (cytosol)

6. 2-Phosphoglycolate phosphohydrolase, EC 3.1.3.18
   H2O + 2-Phosphoglycolate -> Phosphate + H+ + Glycolate  (cytosol)

7. (R)-Glycerate:NAD+ oxidoreductase, EC 1.1.1.60
   NADH + H+ + Tartronate semialdehyde -> NAD + Glycerate  (cytosol)

8. (R)-Glycerate:NADP+ oxidoreductase, EC 1.1.1.60
   NADPH + H+ + Tartronate semialdehyde -> NADP + Glycerate  (cytosol)

9. L-Glutamate:ferredoxin oxidoreductase (transaminating), EC 1.4.7.1
   2-Oxoglutarate + L-Glutamine + 2 H+ + 2 Reducedferredoxin -> 2 L-Glutamate + 2 Oxidizedferredoxin  (cytosol)